bin_219 (David-Lee86/min-com-choc): bis(guanylyl molybdopterin) cofactor sulfurylation
Organism: an organism or community that the file does not name
3 reactions and 3 genes.

reaction | equation | compartment | EC | gene rule | PMID
RXN-21562 | bis(guanylyl molybdopterin) cofactor + a bis(guanylyl molybdopterin) cofactor chaperone => a [bis(guanylyl molybdopterin) cofactor chaperone]-bis(guanylyl molybdopterin) cofactor | cytosol | - | - | -
RXN-21550 | a [bis(guanylyl molybdopterin) cofactor chaperone]-bis(guanylyl molybdopterin) cofactor + a [bis(guanylyl molybdopterin) cofactor chaperone]-S-sulfanyl-L-cysteine + a reduced two electron carrier => a [bis(guanylyl molybdopterin) cofactor chaperone]-L-cysteine + sulfo-bis(guanylyl molybdopterin) cofactor + H2O + an oxidized electron carrier | cytosol | - | - | -
RXN-21566: IscS | L-cysteine + a [bis(guanylyl molybdopterin) cofactor chaperone]-L-cysteine => L-alanine + a [bis(guanylyl molybdopterin) cofactor chaperone]-S-sulfanyl-L-cysteine | cytosol | - | (bin_219_contig40_11327_12568_+) or (bin_219_contig33_15550_15807_-) or (bin_219_contig33_14384_15424_-) | -

Genes: bin_219_contig40_11327_12568_+, bin_219_contig33_15550_15807_-, bin_219_contig33_14384_15424_-